M. barkeri iAF692 (zakandrewking/Theseus): genome-scale metabolic model of an organism or community that the file does not name
File iAF692.xml in the GitHub repository zakandrewking/Theseus.

The model has 690 reactions, 698 metabolites and 692 genes. Metabolites by compartment: cytosol 558, extraorganism 140.

Subsystems (reactions, genes):
- Vitamins & Cofactor Biosynthesis: 102, 81
- Transport: 82, 98
- Nucleotide Metabolism: 75, 52
- Exchange and demand reactions: 70, 0
- Central Metabolism: 51, 67
- Lipid & Cell Wall Metabolism: 46, 33
- Tyrosine, Tryptophan, and Phenylalanine Metabolism: 32, 33
- Methanogenesis: 23, 125
- Tetrahydramethanopterin Biosynthesis: 19, 4
- Coenzyme B Biosynthesis: 18, 5
- Valine, Leucine, and Isoleucine Metabolism: 17, 22
- Other: 16, 26
- Alanine and Aspartate Metabolism: 16, 20
- Glycolysis/Gluconeogenesis: 15, 22
- Histidine Metabolism: 14, 15
- Threonine and Lysine Metabolism: 12, 13
- Glutamate metabolism: 11, 15
- Amino Acid Metabolism: 10, 13
- Arginine and Proline Metabolism: 8, 8
- Methionine Metabolism: 8, 10
- Coenzyme A Biosynthesis: 8, 5
- Glutamine Metabolism: 7, 13
- Citric Acid Cycle: 6, 10
- Coenzyme M Biosynthesis: 6, 2
- Cysteine Metabolism: 6, 6
- Glycine and Serine Metabolism: 6, 10
- Proline Biosynthesis: 2, 1
- Nitrogen Metabolism: 2, 2
- Glutamate Metabolism: 1, 4
- Reactions with no subsystem: 1, 0

Biomass reaction Mb Biomass function: 0.002698 2-O-(3'-hydroxy)phytanyl-3-O-phytanyl-sn-glycero-l-phosphoethanolamine + 0.01012 2-O-(3'-hydroxy)phytanyl-3-O-phytanyl-sn-glycerol-1-phospho-3'-sn-glycerol + 0.01349 2-O-(3'-hydroxyl)phytanyl-3-O-phytanyl-sn-glycero-1-phospho-myo-inositol + 0.01147 2-O-(3'-hydroxy)phytanyl-3-O-phytanyl-sn-glycero-l-phosphoserine + 5e-05 Acetyl-CoA + 0.00474 Adenosylcobalamin-HBI + 0.5621 L-Alanine + 0.001 AMP + 0.3237 L-Arginine + 0.2638 L-Asparagine + 0.2638 L-Aspartate + 30.1846 ATP + 6e-06 Coenzyme A + 0.0005 coenzyme b + 0.02056 coenzyme m + 0.1379 CTP + 0.1002 L-Cysteine + 0.03312 dATP + 0.02153 dCTP + 0.02153 dGTP + 0.000674 2,3-O-phytanyl-sn-glycero-1-phosphoethanolamine + 0.000674 2,3-di-O-phytanyl-sn-glycerol-1-phospho-3'-sn-glycerol + 0.002698 2,3-O-phytanyl-sn-glycero-1-phospho-myo-inositol + 0.001349 2,3-O-phytanyl-sn-glycero-1-phosphoserine + 0.03312 dTTP + 5e-06 coenzyme F390 (adenosine) + 5e-06 coenzyme F390 (guanosine) + 4.3e-05 coenzyme ferredoxin 420-2 (oxidized) + 2.6e-05 coenzyme ferredoxin 420-3 + 0.000374 coenzyme ferredoxin 420-4 + 0.000299 coenzyme ferredoxin 420-5 + 1.1e-05 coenzyme ferredoxin 420-6 + 1e-06 coenzyme ferredoxin 420-7 + 0.002 coenzyme F430 + 0.01619 glucosaminyl archaetidyl-myo-inositol + 0.288 L-Glutamine + 0.288 L-Glutamate + 0.6704 Glycine + 0.01543 Glycogen + 0.2222 GTP + 30 H2O + 0.02362 tetrahydrosarcinapterin + 0.1037 L-Histidine + 0.0047 sym-Homospermidine + 0.3179 L-Isoleucine + 0.493 L-Leucine + 0.3755 L-Lysine + 0.1682 L-Methionine + 0.00215 Nicotinamide adenine dinucleotide + 5e-05 Nicotinamide adenine dinucleotide - reduced + 0.00013 Nicotinamide adenine dinucleotide phosphate + 0.0004 Nicotinamide adenine dinucleotide phosphate - reduced + 0.2027 L-Phenylalanine + 0.2419 L-Proline + 0.0262 Putrescine + 0.2361 L-Serine + 3e-06 Succinyl-CoA + 6.1e-05 5,6,7,8-Tetrahydrofolate + 0.2776 L-Threonine + 0.0622 L-Tryptophan + 0.1509 L-Tyrosine + 0.1489 UTP + 0.4631 L-Valine => 29.998 ADP + 29.9976 H+ + 30 Phosphate + 0.799 Diphosphate